Organism: Mus musculus
Category: Metabolite Pathway / Metabolic
Propagated by homology from SMP0021350

## Description
A triglyceride (TG, triacylglycerol, TAG, or triacylglyceride) is an ester derived from glycerol and three fatty acids. Triglycerides are the main constituents of body fat in humans and other animals, as well as vegetable fat. They are also present in the blood to enable the bidirectional transference of adipose fat and blood glucose from the liver, and are a major component of human skin oils (Wikipedia). De novo biosynthesis of triglycerides is also known as the phosphatidic acid pathway, and it is mainly associated with the liver and adipose tissue. All membrane-localized enzymes are coloured dark green in the image. First, dihydroxyacetone phosphate (or glycerone phosphate) from glycolysis is used by the cytosolic enzyme glycerol-3-phosphate dehydrogenase [NAD(+)] to synthesize sn-glycerol 3-phosphate. Second, the mitochondrial outer membrane enzyme glycerol-3-phosphate acyltransferase esterifies an acyl-group to the sn-1 position of sn-glycerol 3-phosphate to form 1-acyl-sn-glycerol 3-phosphate (lysophosphatidic acid or LPA). The next three steps are localized to the endoplasmic reticulum membrane. The enzyme 1-acyl-sn-glycerol-3-phosphate acyltransferase converts LPA into phosphatidic acid (1,2-diacyl-sn-glycerol 3-phosphate) by esterifying an acyl-group to the sn-2 position of the glycerol backbone. Next, magnesium-dependent phosphatidate phosphatase catalyzes the conversion of phosphatidic acid into diacylglycerol. Last, the enzyme diacylglycerol O-acyltransferase synthesizes triacylglycerol from diacylglycerol and a fatty acyl-CoA.

## Reactions
1. NADH + Dihydroxyacetone phosphate + Hydrogen Ion => NAD + Glycerol 3-phosphate; catalyst: Glycerol-3-phosphate dehydrogenase [NAD(+)], cytoplasmic (Gpd1)
2. Palmitoleyl-CoA + Glycerol 3-phosphate => Coenzyme A + LPA(16:1(9Z)/0:0); catalyst: Glycerol-3-phosphate acyltransferase 1, mitochondrial (Gpam)
3. Transport: LPA(16:1(9Z)/0:0) [Mitochondrial Outer Membrane] => LPA(16:1(9Z)/0:0) [Endoplasmic Reticulum Membrane]
4. LPA(16:1(9Z)/0:0) + cis-Vaccenoyl-CoA => Coenzyme A + PA(16:1(9Z)/18:1(11Z)); catalyst: 1-acyl-sn-glycerol-3-phosphate acyltransferase beta (Agpat2)
5. PA(16:1(9Z)/18:1(11Z)) + Water => DG(16:1(9Z)/18:1(11Z)/0:0) + Phosphate; catalyst: Phosphatidate phosphatase LPIN1 (Lpin1)
6. Clupanodonoyl-CoA + DG(16:1(9Z)/18:1(11Z)/0:0) => TG(16:1(9Z)/18:1(11Z)/22:5(7Z,10Z,13Z,16Z,19Z)) + Coenzyme A; catalyst: Diacylglycerol O-acyltransferase 1 (Dgat1)

## Linked pathways
Glycolysis via Dihydroxyacetone phosphate

## Proteins
Diacylglycerol O-acyltransferase 1 (Dgat1, Q9Z2A7); Glycerol-3-phosphate acyltransferase 1, mitochondrial (Gpam, Q61586); Phosphatidate phosphatase LPIN1 (Lpin1, Q91ZP3); 1-acyl-sn-glycerol-3-phosphate acyltransferase beta (Agpat2, Q8K3K7); Glycerol-3-phosphate dehydrogenase [NAD(+)], cytoplasmic (Gpd1, P13707)

## Metabolites
Clupanodonoyl-CoA; Coenzyme A; DG(16:1(9Z)/18:1(11Z)/0:0); Dihydroxyacetone phosphate; Glycerol 3-phosphate; Hydrogen Ion; LPA(16:1(9Z)/0:0); NAD; NADH; PA(16:1(9Z)/18:1(11Z)); Palmitoleyl-CoA; Phosphate; TG(16:1(9Z)/18:1(11Z)/22:5(7Z,10Z,13Z,16Z,19Z)); Water; cis-Vaccenoyl-CoA

## References
PMID 8944226, PMID 3027100, PMID 3755721, PMID 3015943, PMID 11792863, PMID 11138012, PMID 16141072

Pathway: De Novo Triacylglycerol Biosynthesis TG(16:1(9Z)/18:1(11Z)/22:5(7Z,10Z,13Z,16Z,19Z)) (SMP0065540, PW066550)